One subsystem of blankName (saracardoso/Metabolic_Models), a genome-scale metabolic model of Homo sapiens: 52 reactions and 48 genes.

reaction | equation | compartment | EC | gene rule | PMID
MAR03747 | AKG + valine -> 3-methyl-2-oxobutyrate + glutamate | cytosol | 2.6.1.42 | BCAT1 | -
Formation of 2-Hydroxy-Isovalerate | 3-methyl-2-oxobutyrate + H+ + NADH <-> NAD+ + 2-Hydroxy-Isovalerate | cytosol | 1.1.1.27 | (LDHB and LDHA) or LDHB or LDHA or UEVLD or LDHC or LDHAL6A or LDHAL6B | 1429566
MAR03777 | AKG + isoleucine -> 2-oxo-3-methylvalerate + glutamate | cytosol | 2.6.1.42 | BCAT1 | -
Formation of 2-Hydroxy-3-Methyl-Valerate | 2-oxo-3-methylvalerate + H+ + NADH -> NAD+ + 2-Hydroxy-3-Methyl-Valerate | cytosol | 1.1.1.27 | (LDHB and LDHA) or LDHB or LDHA or UEVLD or LDHC or LDHAL6A or LDHAL6B | 1429566 Closed in the default model.
MAR04797 | 2-methyl-3-oxopropanoate + H2O + NAD+ -> 2 H+ + methylmalonate + NADH | cytosol | 1.2.1.3 | ALDH3A2 or ALDH2 or ALDH1B1 or ALDH9A1 or ALDH7A1 | 10947204, 10989432, 1527093, 16683190, 8120000, 8155713, 8634152, 9787093 Closed in the default model.
MAR06923 | AKG + leucine -> 4-methyl-2-oxopentanoate + glutamate | cytosol | 2.6.1.42, 2.6.1.6 | BCAT1 | -
MAR06924 | 4-methyl-2-oxopentanoate + O2 -> beta-hydroxy-beta-methylbutyrate + CO2 | cytosol | 1.13.11.- | ALOXE3 or ALOX12B or IDO2 | 11027593, 11027593, 11027593, 11027593
MAR03769 | 3-methylcrotonyl-CoA + ubiquinol <-> isovaleryl-CoA + ubiquinone | mitochondria | 1.3.8.4 | IVD | 3597357, 9214289
MAR03773 | 3-methylcrotonyl-CoA + ATP + HCO3- -> 3-methylglutaconyl-CoA + ADP + H+ + Pi | mitochondria | 6.4.1.4 | MCCC1 and MCCC2 | 11401427 Closed in the default model.
MAR03775 | 3-methylglutaconyl-CoA + H2O -> HMG-CoA | mitochondria | 4.2.1.18 | AUH | 3071703 Closed in the default model.
Formation of 3-Methyl-Glutaconate | 3-methylglutaconyl-CoA + H2O -> CoA + H+ + 3-Methyl-Glutaconate | mitochondria | - | - | 7603789 Closed in the default model.
MAR03790 | 2-methyl-3-oxopropanoate + H2O + O2 -> H+ + H2O2 + methylmalonate | cytosol | 1.2.3.1 | AOX1 | 11569919, 16143537 Closed in the default model.
Glycine N-Acyltransferase, Phenylacetate | glycine + phenylacetyl-CoA -> CoA + H+ + Phenylacetylglycine_phacgly | cytosol | 2.3.1.13 | - | - Closed in the default model.
Formation of 3-Hydroxy-3-Methyl-Glutarate | H2O + HMG-CoA -> CoA + H+ + 3-Hydroxy-3-Methyl-Glutarate | cytosol | - | - | 11755680, 20470824
Formation of 3-Methyl-Glutarate | H+ + NADPH + 3-Methyl-Glutaconate -> NADP+ + 3-Methyl-Glutarate | cytosol | - | - | 20882351, 21050883 Closed in the default model.
Formation of 3-Hydroxy-Isovalerate | H2O + 3-Hydroxyisovaleryl Coenzyme A -> CoA + H+ + 3-Hydroxyisovaleric Acid | mitochondria | - | - | 4684367, 7116632 Closed in the default model.
MAR03206 | 2-methylacetoacetyl-CoA + CoA -> acetyl-CoA + propanoyl-CoA | mitochondria | 2.3.1.16 | HADHA and HADHB and ACAA2 | 10064897, 1121274, 15043762, 2575092, 6378901, 7958339
Acetylation of Isoleucine | acetyl-CoA + isoleucine -> CoA + H+ + Acetyl Isoleucine (Chemspider Id: 9964364) | mitochondria | - | - | 24816252 Closed in the default model.
Acetylation of Leucine | acetyl-CoA + leucine -> CoA + H+ + N-Acetylleucine | mitochondria | - | - | 24816252 Closed in the default model.
MAR03208 | ATP + HCO3- + propanoyl-CoA -> ADP + H+ + methylmalonyl-CoA + Pi | mitochondria | 6.4.1.3 | PCCB and PCCA | 2740237, 6765947
MAR03213 | methylmalonyl-CoA -> (R)-methylmalonyl-CoA | mitochondria | 5.1.99.1 | MCEE | 11481338, 2862845, 3071715, 13934211, 11481338 Closed in the default model.
MAR03215 | (R)-methylmalonyl-CoA -> succinyl-CoA | mitochondria | 5.4.99.2 | MMUT | 2453061, 6124211, 9285782 Closed in the default model.
MAR08787 | H+ + methylmalonyl-CoA -> CO2 + propanoyl-CoA | mitochondria | 4.1.1.9 | MLYCD | - Closed in the default model.
MAR03211 | propanoyl-CoA + ubiquinone -> acrylyl-CoA + ubiquinol | mitochondria | 1.3.8.7 | ACADM | 10502673, 3597357, 4062874
MAR03796 | AMP + H+ + propanoyl-CoA -> CoA + propinol adenylate | mitochondria | 6.2.1.1, 6.2.1.17 | ACSS3 or ACSS2 or ACSS1 | 10843999, 1924964, 2009071, 2884217, 7341659 Closed in the default model.
(S)-Methylmalonyl Coenzyme A Hydrolase | H2O + methylmalonyl-CoA <-> CoA + H+ + methylmalonate | mitochondria | 3.1.2.17 | - | 3071714, 6885824
MAR03763 | CoA + H+ + methylmalonate -> (R)-methylmalonyl-CoA + H2O | mitochondria | 3.1.2.17, 1.2.1.18 | ALDH6A1 | 3071714, 6885824 Closed in the default model.
MAR03744 | AKG + valine -> 3-methyl-2-oxobutyrate + glutamate | mitochondria | 2.6.1.42 | BCAT2 | 12234469, 12504794, 8938168, 9681479, 974100 Closed in the default model.
MAR03748 | 3-methyl-2-oxobutyrate + CoA + NAD+ -> CO2 + isobutyryl-CoA + NADH | mitochondria | 1.2.1.25 | BCKDHB and TMEM91 and BCKDHA | - Closed in the default model.
MAR06417 | CoA + S-(2-methylpropanoyl)-dihydrolipoamide <-> dihydrolipoamide + isobutyryl-CoA | mitochondria | 2.3.1.168 | DBT | 9665099, 2699399, 9665099, 2699399
MAR03751 | isobutyryl-CoA + ubiquinone -> methacrylyl-CoA + ubiquinol | mitochondria | 1.3.8.1, 1.3.99.12 | ACADS or ACADSB | 12855692, 6401712, 6874697, 3597357 Closed in the default model.
MAR03753 | H2O + methacrylyl-CoA -> 3-hydroxyisobutyryl-CoA | mitochondria | 4.2.1.17 | HADHA and EHHADH and ECHS1 | 10671535, 12467702
MAR03755 | 3-hydroxyisobutyryl-CoA + H2O -> 3-hydroxyisobutyrate + CoA + H+ | mitochondria | 3.1.2.4 | HIBCH | 11580916, 8188708
MAR03757 | 3-hydroxyisobutyrate + NAD+ -> 2-methyl-3-oxopropanoate + H+ + NADH | mitochondria | 1.1.1.31, 1.1.1.35 | HSD17B10 or HIBADH or HADH | 10329704, 10989433, 16466957, 16794601, 6773478, 8313870, 8687463
MAR03761 | 2-methyl-3-oxopropanoate + CoA + NAD+ -> (R)-methylmalonyl-CoA + H+ + NADH | mitochondria | 1.2.1.18 | ALDH6A1 | 10989432, 2768248 Closed in the default model.
MAR03795 | 2-methyl-3-oxopropanoate + CoA + NAD+ -> CO2 + NADH + propanoyl-CoA | mitochondria | 1.2.1.27 | ALDH6A1 | 10989432, 1527093, 2768248, 8120000 Closed in the default model.
MAR08088 | 2-methyl-3-oxopropanoate + glutamate <-> AKG + L-3-amino-isobutanoate | mitochondria | 2.6.1.22 | ABAT | -
MAR03778 | AKG + isoleucine -> 2-oxo-3-methylvalerate + glutamate | mitochondria | 2.6.1.42 | BCAT2 | 12234469, 12504794, 8938168, 9681479, 974100 Closed in the default model.
MAR06419 | 2-oxo-3-methylvalerate + H+ + lipoamide -> CO2 + S-(2-methylbutanoyl)-dihydrolipoamide | mitochondria | 1.2.4.4 | BCKDHB and TMEM91 and BCKDHA | 11839747, 12387880, 15576032
MAR06420 | CoA + S-(2-methylbutanoyl)-dihydrolipoamide -> 2-methylbutyryl-CoA + dihydrolipoamide | mitochondria | 2.3.1.168 | DBT | 1943690
MAR03783 | 2-methylbutyryl-CoA + ubiquinone <-> tiglyl-CoA + ubiquinol | mitochondria | 1.3.8.1, 1.3.99.12 | ACADS or ACADSB | 6401712
MAR03785 | H2O + tiglyl-CoA -> (S)-3-hydroxy-2-methylbutyryl-CoA | mitochondria | 4.2.1.17 | HADHA and EHHADH and ECHS1 | 10671535, 12467702
MAR03823 | (S)-3-hydroxy-2-methylbutyryl-CoA + NAD+ <-> 2-methylacetoacetyl-CoA + H+ + NADH | mitochondria | 1.1.1.178, 1.1.1.35 | HSD17B10 or HADH | 10329704, 7639524, 8687463
Formation of 2-Methyl-3-Hydroxy-Butyrate | (S)-3-hydroxy-2-methylbutyryl-CoA + H2O -> CoA + H+ + 2-Methyl-3-Hydroxy-Butyrate | mitochondria | - | - | 10755375, 1861461, 8487503 Closed in the default model.
MAR03780 | 2-oxo-3-methylvalerate + CoA + NAD+ -> 2-methylbutyryl-CoA + CO2 + NADH | mitochondria | 1.2.1.25 | BCKDHB and TMEM91 and BCKDHA | - Closed in the default model.
MAR03792 | 2-methyl-3-oxopropanoate + glutamate -> AKG + D-3-amino-isobutanoate | mitochondria | 2.6.1.22, 2.6.1.40 | AGXT2 or ABAT | 5773299 Closed in the default model.
MAR03765 | AKG + leucine -> 4-methyl-2-oxopentanoate + glutamate | mitochondria | 2.6.1.42, 2.6.1.6 | BCAT2 | 12234469, 12504794, 8938168, 9681479, 974100 Closed in the default model.
MAR06421 | 4-methyl-2-oxopentanoate + H+ + lipoamide -> CO2 + S-(3-methylbutanoyl)-dihydrolipoamide | mitochondria | 1.2.4.4 | BCKDHB and TMEM91 and BCKDHA | 11839747, 12387880, 15576032
MAR06422 | CoA + S-(3-methylbutanoyl)-dihydrolipoamide -> dihydrolipoamide + isovaleryl-CoA | mitochondria | 2.3.1.168 | DBT | 1943690
MAR03767 | 4-methyl-2-oxopentanoate + CoA + NAD+ -> CO2 + isovaleryl-CoA + NADH | mitochondria | 1.2.1.25 | BCKDHB and TMEM91 and BCKDHA | - Closed in the default model.
MAR03759 | 2-methyl-3-oxopropanoate + H2O + NAD+ -> 2 H+ + methylmalonate + NADH | mitochondria | 1.2.1.3, 1.2.3.1 | ALDH3A2 or ALDH2 or ALDH1B1 or AOX1 or ALDH9A1 or ALDH7A1 | 10947204, 10989432, 1527093, 16683190, 8120000, 8155713, 8634152, 9787093 Closed in the default model.
MAR06416 | 3-methyl-2-oxobutyrate + H+ + lipoamide -> CO2 + S-(2-methylpropanoyl)-dihydrolipoamide | mitochondria | 1.2.4.4 | BCKDHB and TMEM91 and BCKDHA | 11839747, 12387880, 15576032

Genes: HADHA, HADHB, ACAA2, PCCB, PCCA, ACADM, MCEE, MMUT, BCAT1, BCAT2, HSD17B10, HIBADH, HADH, ALDH6A1, ALDH3A2, ALDH2, ALDH1B1, ALDH9A1, ALDH7A1, DBT, BCKDHB, TMEM91, BCKDHA, ALOXE3, ALOX12B, IDO2, ABAT, MLYCD, ACADS, ACADSB, EHHADH, ECHS1, HIBCH, AOX1, IVD, MCCC1, MCCC2, AUH, AGXT2, ACSS3, ACSS2, ACSS1, LDHB, LDHA, UEVLD, LDHC, LDHAL6A, LDHAL6B

Subsystem: Valine, leucine, and isoleucine metabolism